# Polyketide sugar unit biosynthesis - Alteromonas mediterranea U4
KEGG pathway amal00523
Organism: Alteromonas mediterranea U4 (Prokaryotes > Bacteria > other Gammaproteobacteria > Alteromonas)
Projected from a reference pathway through KEGG orthologs, so not all of it need apply to this organism.
Class: Metabolism > Metabolism of terpenoids and polyketides

[dTDP-L-Rha biosynthesis, Glc-1P => dTDP-L-Rha (module M00793, complete in this genome)]
Step 1: D-Glucose 1-phosphate => dTDP-glucose. dTTP + D-Glucose 1-phosphate <=> Diphosphate + dTDP-glucose (R02328, EC 2.7.7.24). Catalysed by glucose-1-phosphate thymidylyltransferase: I607_16680.
Step 2: dTDP-glucose => dTDP-4-oxo-6-deoxy-D-glucose. dTDP-glucose <=> dTDP-4-oxo-6-deoxy-D-glucose + H2O (R06513, EC 4.2.1.46). Catalysed by dTDP-glucose 4,6-dehydratase: I607_16665.
Step 3: dTDP-4-oxo-6-deoxy-D-glucose <=> dTDP-4-dehydro-beta-L-rhamnose (R06514, EC 5.1.3.13). Catalysed by dTDP-4-dehydrorhamnose 3,5-epimerase: I607_16675.
Step 4: dTDP-4-dehydro-beta-L-rhamnose => dTDP-L-rhamnose. dTDP-L-rhamnose + NADP+ <=> dTDP-4-dehydro-beta-L-rhamnose + NADPH + H+ (R02777, EC 1.1.1.133). Catalysed by dTDP-4-dehydrorhamnose reductase: I607_16670.

[Compounds on the reference map, across all species]
D-Glucose 1-phosphate; dTDP-4-dehydro-beta-L-rhamnose; dTDP-glucose; dTDP-6-deoxy-beta-L-talose; dTDP-L-rhamnose; dTDP-4-amino-4,6-dideoxy-D-glucose; dTDP-D-glucuronate; dTDP-3,4-dioxo-2,6-dideoxy-D-glucose; dTDP-D-fucose; dTDP-4-dimethylamino-4,6-dideoxy-5-C-methyl-D-allose; dTDP-4-oxo-5-C-methyl-L-rhamnose; dTDP-4-amino-4,6-dideoxy-5-C-methyl-D-allose; dTDP-4-oxo-6-deoxy-D-glucose; dTDP-3-oxo-6-deoxy-D-glucose; dTDP-3-oxo-4,6-dideoxy-D-glucose; dTDP-3-amino-3,4,6-trideoxy-D-glucose; dTDP-D-desosamine; dTDP-6-deoxy-D-allose; dTDP-3-methyl-4-oxo-2,6-dideoxy-L-allose; dTDP-L-mycarose; Maltol; dTDP-L-megosamine; dTDP-L-olivose; dTDP-L-oleandrose; dTDP-4-oxo-2,6-dideoxy-D-glucose; dTDP-3-amino-3,6-dideoxy-D-glucose; dTDP-4-oxo-6-deoxy-D-allose; dTDP-4-oxo-2,6-dideoxy-L-mannose; dTDP-4-oxo-2,6-dideoxy-D-allose; dTDP-D-mycaminose; dTDP-3-amino-2,3,6-trideoxy-4-keto-D-glucose; dTDP-5-dimethyl-L-lyxose; dTDP-3-oxo-2,6-dideoxy-D-glucose; dTDP-2,6-dideoxy-D-kanosamine; dTDP-D-angolosamine; dTDP-4-oxo-2,3,6-trideoxy-D-glucose; dTDP-4-amino-2,3,4,6-tetradeoxy-D-glucose; dTDP-D-forosamine; dTDP-3-methyl-4-oxo-2,6-dideoxy-D-glucose; dTDP-3-amino-3,6-dideoxy-alpha-D-galactopyranose; dTDP-3-dimethylamino-3,6-dideoxy-alpha-D-galactopyranose; dTDP-3-dehydro-6-deoxy-alpha-D-galactopyranose; dTDP-3-acetamido-3,6-dideoxy-alpha-D-galactopyranose; dTDP-alpha-D-fucofuranose; dTDP-3-O-methyl-4-oxo-2,6-dideoxy-L-mannose; dTDP-3-N,N-dimethylamino-2,3,6-trideoxy-4-keto-D-glucose; dTDP-3-N,N-dimethylamino-4-oxo-2,3,6-trideoxy-L-allose; dTDP-4-hydroxyamino-4,6-dideoxy-alpha-D-glucose; dTDP-4-deoxy-4-thio-alpha-D-digitoxose; dTDP-3-O-methyl-beta-L-rhamnose; dTDP-4-oxo-alpha-D-xylose; dTDP-4-oxo-2-deoxy-alpha-D-pentos-2-ene; dTDP-4-oxo-2-deoxy-beta-L-xylose; dTDP-4-amino-2,4-dideoxy-beta-L-xylose; dTDP-4-methylamino-2,4-dideoxy-beta-L-xylose; dTDP-4-ethylamino-3-O-methyl-2,4-dideoxy-L-threo-pentopyranose; dTDP-3-methyl-4-oxo-alpha-D-ribopyranose; dTDP-madurosamine

[Modules complete in this genome]
- dTDP-L-Rha biosynthesis, Glc-1P => dTDP-L-Rha (M00793)

[Related pathways]
- Novobiocin biosynthesis; Amino sugar and nucleotide sugar metabolism; Streptomycin biosynthesis
